One subsystem of modelKMX_hLF (edkerk/pcSecYeastSpecies), a genome-scale metabolic model of an organism or community that the file does not name: 21476 reactions and 269 genes (part 23 of 103).
The model file names no subsystems; reactions are grouped by the subsystem or pathway that their identifiers have in BiGG, VMH, KEGG or MetaCyc, so a group may be only a fragment of its pathway.

reaction | equation | compartment | EC | gene rule | PMID
KLMA 40486 OG M1 M9 cycle accumulation sec acc kar2p complex | 190 H2O[endoplasmic reticulum] + 190 ATP [endoplasmic reticulum] + KLMA_40486_OG_M1_M9_misf2 [endoplasmic reticulum] => 190 H+[endoplasmic reticulum] + 190 phosphate [endoplasmic reticulum] + 190 ADP [endoplasmic reticulum] + KLMA_40486_OG_M1_M9_misfolding_acc [endoplasmic reticulum] | several | - | - | -
KLMA_40491_OG_M1_ERNG_FLI_NG_Cwh41p_complex ER Glycan trimming I | 2 H2O[endoplasmic reticulum] + KLMA_40491_OG_M1_G3M9 [endoplasmic reticulum] => 2 D-glucose[endoplasmic reticulum] + KLMA_40491_OG_M1_G2M9 [endoplasmic reticulum] | several | - | - | -
KLMA_40491_OG_M1_ERNG_FLII_NG_Rot2p_complex ER Glycan trimming II | 2 H2O[endoplasmic reticulum] + KLMA_40491_OG_M1_G2M9 [endoplasmic reticulum] => 2 D-glucose[endoplasmic reticulum] + KLMA_40491_OG_M1_G1M9 [endoplasmic reticulum] | several | - | - | -
KLMA_40491_OG_M1_ERNG_FLIII_NG_Rot2p_complex ER Glycan trimming III | 2 H2O[endoplasmic reticulum] + KLMA_40491_OG_M1_G1M9 [endoplasmic reticulum] => 2 D-glucose[endoplasmic reticulum] + KLMA_40491_OG_M1_M9 [endoplasmic reticulum] | several | - | - | -
KLMA_40491_OG_M1_ERNG_FLIV_NG_Mns1p_complex ER demanosylation I | 2 H2O[endoplasmic reticulum] + KLMA_40491_OG_M1_M9 [endoplasmic reticulum] => 2 D-mannose [endoplasmic reticulum] + KLMA_40491_OG_M1_M8 [endoplasmic reticulum] | several | - | - | -
KLMA_40491_OG_M1_M8_s_COPII_normal_ERGL1A_sec_Sec12p_Sar1p_Sec23p_Sec24p_Erv29p_Bet1p_Bos1p_complex Pre budding complex forming for soluble proteins | H2O[endoplasmic reticulum] + GTP [endoplasmic reticulum] + KLMA_40491_OG_M1_M8 [endoplasmic reticulum] => H+[endoplasmic reticulum] + GDP [endoplasmic reticulum] + phosphate [endoplasmic reticulum] + KLMA_40491_OG_M1_M8_COP_coated [endoplasmic reticulum] | several | - | - | -
KLMA_40491_OG_M1_M8_COPII_common_ERGLA_Sec12p_Sar1p_Sec23p_Sec24p_Erv29p COPII formation | KLMA_40491_OG_M1_M8_COP_coated [endoplasmic reticulum] => KLMA 40491 OG M1 M8 COP coated [cytoplasm] | several | - | - | -
KLMA_40491_OG_M1_M8_COPII_common_ERGLA_Ypt1p_Uso1p_bug1p_Bet3p_Bet5p_Trs20p_Trs23p_Trs31p_Trs33p COPII fusion | H2O [cytoplasm] + GTP [cytoplasm] + KLMA 40491 OG M1 M8 COP coated [cytoplasm] => H+ [cytoplasm] + phosphate [cytoplasm] + GDP [cytoplasm] + KLMA 40491 OG M1 M8[Golgi] [Golgi] | several | - | - | -
KLMA 40491 OG M1 M9 ERAD misfold sec Kar2p complex | 9 H2O[endoplasmic reticulum] + 9 ATP [endoplasmic reticulum] + KLMA_40491_OG_M1_M9 [endoplasmic reticulum] => 9 H+[endoplasmic reticulum] + 9 phosphate [endoplasmic reticulum] + 9 ADP [endoplasmic reticulum] + KLMA_40491_OG_M1_M9_misf [endoplasmic reticulum] | several | - | - | -
KLMA_10032_GPI_the luminal part of the protein is attached to a GPI anchor via a phosphoethanolaminethe luminal part of the protein is attached to a GPI anchor via a phosphoethanolamine_GPIR_complex | 6-O-2-O-((2-aminoethyl)phosphoryl)-alpha-D-mannosyl-(1-2)-{alpha-D-mannosyl-2-O-((2-aminoethyl)phosphoryl)-(1-2)-alpha-D-mannosyl-(1-6)-2-O-((2-aminoethyl)phosphoryl)-alpha-D-mannosyl-(1-4)-alpha-D-glucosaminyl}-O-acyl-1-phosphatidyl-1D-myo-inositol [endoplasmic reticulum] + KLMA_10032 [endoplasmic reticulum] => H2O[endoplasmic reticulum] + KLMA_10032_GPI_G1 [endoplasmic reticulum] | several | - | - | -
KLMA_10032_GPI_removes the acyl chain from the inositol_Bst1p | KLMA_10032_GPI_G1 [endoplasmic reticulum] => palmitate [endoplasmic reticulum membrane] + KLMA_10032_GPI_G2 [endoplasmic reticulum] | several | - | - | -
KLMA_40491_OG_M1_M9_ER demanosylation_s_ERAD3A_sec_Mns1p_complex | 2 H2O[endoplasmic reticulum] + KLMA_40491_OG_M1_M9_misf_G1 [endoplasmic reticulum] => 2 D-mannose [endoplasmic reticulum] + KLMA_40491_OG_M1_M9_misf_G2 [endoplasmic reticulum] | several | - | - | -
KLMA_40491_OG_M1_M9_ERNG_FL_NG_Htm1p_Pdi1P complex ER demanosylation | 2 H2O[endoplasmic reticulum] + KLMA_40491_OG_M1_M9_misf_G2 [endoplasmic reticulum] => 2 D-mannose [endoplasmic reticulum] + KLMA_40491_OG_M1_M9_misf_G3 [endoplasmic reticulum] | several | - | - | -
KLMA 40491 OG M1 M9 cycle accumulation sec acc kar2p complex | 90 H2O[endoplasmic reticulum] + 90 ATP [endoplasmic reticulum] + KLMA_40491_OG_M1_M9_misf2 [endoplasmic reticulum] => 90 H+[endoplasmic reticulum] + 90 phosphate [endoplasmic reticulum] + 90 ADP [endoplasmic reticulum] + KLMA_40491_OG_M1_M9_misfolding_acc [endoplasmic reticulum] | several | - | - | -
KLMA_40509_DSB_PDI_BIP_NEFS_complex Formation of folding complex with Kar2ATP and disulfide bond formation | 13.7 H2O[endoplasmic reticulum] + 13.7 ATP [endoplasmic reticulum] + KLMA_40509 [endoplasmic reticulum] => 13.7 H+[endoplasmic reticulum] + 13.7 phosphate [endoplasmic reticulum] + 13.7 ADP [endoplasmic reticulum] + KLMA_40509_Kar2ATPcplx [endoplasmic reticulum] | several | - | - | -
KLMA_40509_DSB_OG_M1_ERNG_FLI_NG_Cwh41p_complex ER Glycan trimming I | 4 H2O[endoplasmic reticulum] + KLMA_40509_DSB_OG_M1_G3M9 [endoplasmic reticulum] => 4 D-glucose[endoplasmic reticulum] + KLMA_40509_DSB_OG_M1_G2M9 [endoplasmic reticulum] | several | - | - | -
KLMA_40509_DSB_OG_M1_ERNG_FLII_NG_Rot2p_complex ER Glycan trimming II | 4 H2O[endoplasmic reticulum] + KLMA_40509_DSB_OG_M1_G2M9 [endoplasmic reticulum] => 4 D-glucose[endoplasmic reticulum] + KLMA_40509_DSB_OG_M1_G1M9 [endoplasmic reticulum] | several | - | - | -
KLMA_40509_DSB_OG_M1_ERNG_FLIII_NG_Rot2p_complex ER Glycan trimming III | 4 H2O[endoplasmic reticulum] + KLMA_40509_DSB_OG_M1_G1M9 [endoplasmic reticulum] => 4 D-glucose[endoplasmic reticulum] + KLMA_40509_DSB_OG_M1_M9 [endoplasmic reticulum] | several | - | - | -
KLMA_40509_DSB_OG_M1_ERNG_FLIV_NG_Mns1p_complex ER demanosylation I | 4 H2O[endoplasmic reticulum] + KLMA_40509_DSB_OG_M1_M9 [endoplasmic reticulum] => 4 D-mannose [endoplasmic reticulum] + KLMA_40509_DSB_OG_M1_M8 [endoplasmic reticulum] | several | - | - | -
KLMA_40509_DSB_OG_M1_M8_s_COPII_normal_ERGL1A_sec_Sec12p_Sar1p_Sec23p_Sec24p_Erv29p_Bet1p_Bos1p_complex Pre budding complex forming for soluble proteins | H2O[endoplasmic reticulum] + GTP [endoplasmic reticulum] + KLMA_40509_DSB_OG_M1_M8 [endoplasmic reticulum] => H+[endoplasmic reticulum] + GDP [endoplasmic reticulum] + phosphate [endoplasmic reticulum] + KLMA_40509_DSB_OG_M1_M8_COP_coated [endoplasmic reticulum] | several | - | - | -
KLMA_40509_DSB_OG_M1_M8_COPII_common_ERGLA_Sec12p_Sar1p_Sec23p_Sec24p_Erv29p COPII formation | KLMA_40509_DSB_OG_M1_M8_COP_coated [endoplasmic reticulum] => KLMA 40509 DSB OG M1 M8 COP coated [cytoplasm] | several | - | - | -
KLMA_40509_DSB_OG_M1_M8_COPII_common_ERGLA_Ypt1p_Uso1p_bug1p_Bet3p_Bet5p_Trs20p_Trs23p_Trs31p_Trs33p COPII fusion | H2O [cytoplasm] + GTP [cytoplasm] + KLMA 40509 DSB OG M1 M8 COP coated [cytoplasm] => H+ [cytoplasm] + phosphate [cytoplasm] + GDP [cytoplasm] + KLMA 40509 DSB OG M1 M8[Golgi] [Golgi] | several | - | - | -
KLMA 40509 DSB OG M1 M9 ERAD misfold sec Kar2p complex | 14 H2O[endoplasmic reticulum] + 14 ATP [endoplasmic reticulum] + KLMA_40509_DSB_OG_M1_M9 [endoplasmic reticulum] => 14 H+[endoplasmic reticulum] + 14 phosphate [endoplasmic reticulum] + 14 ADP [endoplasmic reticulum] + KLMA_40509_DSB_OG_M1_M9_misf [endoplasmic reticulum] | several | - | - | -
KLMA 40511 OG M1 ERAD misfold sec Kar2p complex | H2O[endoplasmic reticulum] + ATP [endoplasmic reticulum] + KLMA_40511_OG_M1 [endoplasmic reticulum] => H+[endoplasmic reticulum] + phosphate [endoplasmic reticulum] + ADP [endoplasmic reticulum] + KLMA_40511_OG_M1_misf [endoplasmic reticulum] | several | - | - | -
KLMA 40511 OG M1 cycle accumulation sec acc kar2p complex | 10 H2O[endoplasmic reticulum] + 10 ATP [endoplasmic reticulum] + KLMA_40511_OG_M1_misf2 [endoplasmic reticulum] => 10 H+[endoplasmic reticulum] + 10 phosphate [endoplasmic reticulum] + 10 ADP [endoplasmic reticulum] + KLMA_40511_OG_M1_misfolding_acc [endoplasmic reticulum] | several | - | - | -
KLMA_40511_OG_M1_COPII_TransM_ERGL1B_sec_Sec12p_Sar1p_Sec23p_Sec24p_Bet1p_Bos1p_complex Pre budding complex forming for soluble proteins | H2O[endoplasmic reticulum] + GTP [endoplasmic reticulum] + KLMA_40511_OG_M1 [endoplasmic reticulum] => H+[endoplasmic reticulum] + GDP [endoplasmic reticulum] + phosphate [endoplasmic reticulum] + KLMA_40511_OG_M1_COP_coated [endoplasmic reticulum] | several | - | - | -
KLMA_40511_OG_M1_COPII_common_ERGLA_Sec12p_Sar1p_Sec23p_Sec24p_Erv29p COPII formation | KLMA_40511_OG_M1_COP_coated [endoplasmic reticulum] => KLMA 40511 OG M1 COP coated [cytoplasm] | several | - | - | -
KLMA_40511_OG_M1_COPII_common_ERGLA_Ypt1p_Uso1p_bug1p_Bet3p_Bet5p_Trs20p_Trs23p_Trs31p_Trs33p COPII fusion | H2O [cytoplasm] + GTP [cytoplasm] + KLMA 40511 OG M1 COP coated [cytoplasm] => H+ [cytoplasm] + phosphate [cytoplasm] + GDP [cytoplasm] + KLMA 40511 OG M1[Golgi] [Golgi] | several | - | - | -
KLMA_40528_OG_M1_ERNG_FLI_NG_Cwh41p_complex ER Glycan trimming I | H2O[endoplasmic reticulum] + KLMA_40528_OG_M1_G3M9 [endoplasmic reticulum] => D-glucose[endoplasmic reticulum] + KLMA_40528_OG_M1_G2M9 [endoplasmic reticulum] | several | - | - | -
KLMA_40528_OG_M1_ERNG_FLII_NG_Rot2p_complex ER Glycan trimming II | H2O[endoplasmic reticulum] + KLMA_40528_OG_M1_G2M9 [endoplasmic reticulum] => D-glucose[endoplasmic reticulum] + KLMA_40528_OG_M1_G1M9 [endoplasmic reticulum] | several | - | - | -
KLMA_40528_OG_M1_ERNG_FLIII_NG_Rot2p_complex ER Glycan trimming III | H2O[endoplasmic reticulum] + KLMA_40528_OG_M1_G1M9 [endoplasmic reticulum] => D-glucose[endoplasmic reticulum] + KLMA_40528_OG_M1_M9 [endoplasmic reticulum] | several | - | - | -
KLMA_40528_OG_M1_ERNG_FLIV_NG_Mns1p_complex ER demanosylation I | H2O[endoplasmic reticulum] + KLMA_40528_OG_M1_M9 [endoplasmic reticulum] => D-mannose [endoplasmic reticulum] + KLMA_40528_OG_M1_M8 [endoplasmic reticulum] | several | - | - | -
KLMA_40528_OG_M1_M8_COPII_TransM_ERGL1B_sec_Sec12p_Sar1p_Sec23p_Sec24p_Bet1p_Bos1p_complex Pre budding complex forming for soluble proteins | H2O[endoplasmic reticulum] + GTP [endoplasmic reticulum] + KLMA_40528_OG_M1_M8 [endoplasmic reticulum] => H+[endoplasmic reticulum] + GDP [endoplasmic reticulum] + phosphate [endoplasmic reticulum] + KLMA_40528_OG_M1_M8_COP_coated [endoplasmic reticulum] | several | - | - | -
KLMA_40528_OG_M1_M8_COPII_common_ERGLA_Sec12p_Sar1p_Sec23p_Sec24p_Erv29p COPII formation | KLMA_40528_OG_M1_M8_COP_coated [endoplasmic reticulum] => KLMA 40528 OG M1 M8 COP coated [cytoplasm] | several | - | - | -
KLMA_40528_OG_M1_M8_COPII_common_ERGLA_Ypt1p_Uso1p_bug1p_Bet3p_Bet5p_Trs20p_Trs23p_Trs31p_Trs33p COPII fusion | H2O [cytoplasm] + GTP [cytoplasm] + KLMA 40528 OG M1 M8 COP coated [cytoplasm] => H+ [cytoplasm] + phosphate [cytoplasm] + GDP [cytoplasm] + KLMA 40528 OG M1 M8[Golgi] [Golgi] | several | - | - | -
KLMA 40528 OG M1 M9 ERAD misfold sec Kar2p complex | 13 H2O[endoplasmic reticulum] + 13 ATP [endoplasmic reticulum] + KLMA_40528_OG_M1_M9 [endoplasmic reticulum] => 13 H+[endoplasmic reticulum] + 13 phosphate [endoplasmic reticulum] + 13 ADP [endoplasmic reticulum] + KLMA_40528_OG_M1_M9_misf [endoplasmic reticulum] | several | - | - | -
KLMA_40528_OG_M1_M9_ER demanosylation_s_ERAD3A_sec_Mns1p_complex | H2O[endoplasmic reticulum] + KLMA_40528_OG_M1_M9_misf_G1 [endoplasmic reticulum] => D-mannose [endoplasmic reticulum] + KLMA_40528_OG_M1_M9_misf_G2 [endoplasmic reticulum] | several | - | - | -
KLMA_40528_OG_M1_M9_ERNG_FL_NG_Htm1p_Pdi1P complex ER demanosylation | H2O[endoplasmic reticulum] + KLMA_40528_OG_M1_M9_misf_G2 [endoplasmic reticulum] => D-mannose [endoplasmic reticulum] + KLMA_40528_OG_M1_M9_misf_G3 [endoplasmic reticulum] | several | - | - | -
KLMA 40528 OG M1 M9 cycle accumulation sec acc kar2p complex | 130 H2O[endoplasmic reticulum] + 130 ATP [endoplasmic reticulum] + KLMA_40528_OG_M1_M9_misf2 [endoplasmic reticulum] => 130 H+[endoplasmic reticulum] + 130 phosphate [endoplasmic reticulum] + 130 ADP [endoplasmic reticulum] + KLMA_40528_OG_M1_M9_misfolding_acc [endoplasmic reticulum] | several | - | - | -
KLMA 40537 ERAD misfold sec Kar2p complex | 8 H2O[endoplasmic reticulum] + 8 ATP [endoplasmic reticulum] + KLMA_40537 [endoplasmic reticulum] => 8 H+[endoplasmic reticulum] + 8 phosphate [endoplasmic reticulum] + 8 ADP [endoplasmic reticulum] + KLMA_40537_misf [endoplasmic reticulum] | several | - | - | -
KLMA 40537 cycle accumulation sec acc kar2p complex | 80 H2O[endoplasmic reticulum] + 80 ATP [endoplasmic reticulum] + KLMA_40537_misf2 [endoplasmic reticulum] => 80 H+[endoplasmic reticulum] + 80 phosphate [endoplasmic reticulum] + 80 ADP [endoplasmic reticulum] + KLMA_40537_misfolding_acc [endoplasmic reticulum] | several | - | - | -
KLMA_40537_s_COPII_normal_ERGL1A_sec_Sec12p_Sar1p_Sec23p_Sec24p_Erv29p_Bet1p_Bos1p_complex Pre budding complex forming for soluble proteins | H2O[endoplasmic reticulum] + GTP [endoplasmic reticulum] + KLMA_40537 [endoplasmic reticulum] => H+[endoplasmic reticulum] + GDP [endoplasmic reticulum] + phosphate [endoplasmic reticulum] + KLMA_40537_COP_coated [endoplasmic reticulum] | several | - | - | -
KLMA_40537_COPII_common_ERGLA_Sec12p_Sar1p_Sec23p_Sec24p_Erv29p COPII formation | KLMA_40537_COP_coated [endoplasmic reticulum] => KLMA 40537 COP coated [cytoplasm] | several | - | - | -
KLMA_40537_COPII_common_ERGLA_Ypt1p_Uso1p_bug1p_Bet3p_Bet5p_Trs20p_Trs23p_Trs31p_Trs33p COPII fusion | H2O [cytoplasm] + GTP [cytoplasm] + KLMA 40537 COP coated [cytoplasm] => H+ [cytoplasm] + phosphate [cytoplasm] + GDP [cytoplasm] + KLMA_40537[Golgi] [Golgi] | several | - | - | -
KLMA_40539_GPI_removal of the unsaturated acyl chain at the sn-2 position of diacylglycerol to form lyso-GPI_Per1p | H2O[endoplasmic reticulum] + KLMA_40539_GPI_G2 [endoplasmic reticulum] => oleate [endoplasmic reticulum] + KLMA_40539_GPI_G3 [endoplasmic reticulum] | several | - | - | -
KLMA_40539_GPI_G6_M9_ER demanosylation_s_ERAD3A_sec_Mns1p_complex | 2 H2O[endoplasmic reticulum] + KLMA_40539_GPI_G6_M9_misf_G1 [endoplasmic reticulum] => 2 D-mannose [endoplasmic reticulum] + KLMA_40539_GPI_G6_M9_misf_G2 [endoplasmic reticulum] | several | - | - | -
KLMA_40539_GPI_G6_M9_ERNG_FL_NG_Htm1p_Pdi1P complex ER demanosylation | 2 H2O[endoplasmic reticulum] + KLMA_40539_GPI_G6_M9_misf_G2 [endoplasmic reticulum] => 2 D-mannose [endoplasmic reticulum] + KLMA_40539_GPI_G6_M9_misf_G3 [endoplasmic reticulum] | several | - | - | -
KLMA 40539 GPI G6 M9 GPImisfoldII | H2O[endoplasmic reticulum] + KLMA_40539_GPI_G6_M9_misf_G3 [endoplasmic reticulum] => 6-O-2-O-alpha-D-mannosyl-(1-2)-{alpha-D-mannosyl-2-O-((2-aminoethyl)phosphoryl)-(1-2)-alpha-D-mannosyl-(1-6)-2-O-((2-aminoethyl)phosphoryl)-alpha-D-mannosyl-(1-4)-alpha-D-glucosaminyl}-O-inositol-P-ceramide C (C26) [endoplasmic reticulum] + KLMA_40539_GPI_G6_M9_misf_G4 [endoplasmic reticulum] | several | - | - | -
KLMA 40539 GPI G6 M9 cycle accumulation sec acc kar2p complex | 130 H2O[endoplasmic reticulum] + 130 ATP [endoplasmic reticulum] + KLMA_40539_GPI_G6_M9_misf2 [endoplasmic reticulum] => 130 H+[endoplasmic reticulum] + 130 phosphate [endoplasmic reticulum] + 130 ADP [endoplasmic reticulum] + KLMA_40539_GPI_G6_M9_misfolding_acc [endoplasmic reticulum] | several | - | - | -
KLMA_40569_ERNG_FLI_NG_Cwh41p_complex ER Glycan trimming I | 3 H2O[endoplasmic reticulum] + KLMA_40569_G3M9 [endoplasmic reticulum] => 3 D-glucose[endoplasmic reticulum] + KLMA_40569_G2M9 [endoplasmic reticulum] | several | - | - | -
KLMA_40569_ERNG_FLII_NG_Rot2p_complex ER Glycan trimming II | 3 H2O[endoplasmic reticulum] + KLMA_40569_G2M9 [endoplasmic reticulum] => 3 D-glucose[endoplasmic reticulum] + KLMA_40569_G1M9 [endoplasmic reticulum] | several | - | - | -
KLMA_40569_ERNG_FLIII_NG_Rot2p_complex ER Glycan trimming III | 3 H2O[endoplasmic reticulum] + KLMA_40569_G1M9 [endoplasmic reticulum] => 3 D-glucose[endoplasmic reticulum] + KLMA_40569_M9 [endoplasmic reticulum] | several | - | - | -
KLMA_40569_ERNG_FLIV_NG_Mns1p_complex ER demanosylation I | 3 H2O[endoplasmic reticulum] + KLMA_40569_M9 [endoplasmic reticulum] => 3 D-mannose [endoplasmic reticulum] + KLMA_40569_M8 [endoplasmic reticulum] | several | - | - | -
KLMA_40569_M8_COPII_TransM_ERGL1B_sec_Sec12p_Sar1p_Sec23p_Sec24p_Bet1p_Bos1p_complex Pre budding complex forming for soluble proteins | H2O[endoplasmic reticulum] + GTP [endoplasmic reticulum] + KLMA_40569_M8 [endoplasmic reticulum] => H+[endoplasmic reticulum] + GDP [endoplasmic reticulum] + phosphate [endoplasmic reticulum] + KLMA_40569_M8_COP_coated [endoplasmic reticulum] | several | - | - | -
KLMA_40569_M8_COPII_common_ERGLA_Sec12p_Sar1p_Sec23p_Sec24p_Erv29p COPII formation | KLMA_40569_M8_COP_coated [endoplasmic reticulum] => KLMA 40569 M8 COP coated [cytoplasm] | several | - | - | -
KLMA_40569_M8_COPII_common_ERGLA_Ypt1p_Uso1p_bug1p_Bet3p_Bet5p_Trs20p_Trs23p_Trs31p_Trs33p COPII fusion | H2O [cytoplasm] + GTP [cytoplasm] + KLMA 40569 M8 COP coated [cytoplasm] => H+ [cytoplasm] + phosphate [cytoplasm] + GDP [cytoplasm] + KLMA 40569 M8[Golgi] [Golgi] | several | - | - | -
KLMA 40569 M9 ERAD misfold sec Kar2p complex | 15 H2O[endoplasmic reticulum] + 15 ATP [endoplasmic reticulum] + KLMA_40569_M9 [endoplasmic reticulum] => 15 H+[endoplasmic reticulum] + 15 phosphate [endoplasmic reticulum] + 15 ADP [endoplasmic reticulum] + KLMA_40569_M9_misf [endoplasmic reticulum] | several | - | - | -
KLMA_40569_M9_ER demanosylation_s_ERAD3A_sec_Mns1p_complex | 3 H2O[endoplasmic reticulum] + KLMA_40569_M9_misf_G1 [endoplasmic reticulum] => 3 D-mannose [endoplasmic reticulum] + KLMA_40569_M9_misf_G2 [endoplasmic reticulum] | several | - | - | -
KLMA_40569_M9_ERNG_FL_NG_Htm1p_Pdi1P complex ER demanosylation | 3 H2O[endoplasmic reticulum] + KLMA_40569_M9_misf_G2 [endoplasmic reticulum] => 3 D-mannose [endoplasmic reticulum] + KLMA_40569_M9_misf_G3 [endoplasmic reticulum] | several | - | - | -
KLMA 40569 M9 cycle accumulation sec acc kar2p complex | 150 H2O[endoplasmic reticulum] + 150 ATP [endoplasmic reticulum] + KLMA_40569_M9_misf2 [endoplasmic reticulum] => 150 H+[endoplasmic reticulum] + 150 phosphate [endoplasmic reticulum] + 150 ADP [endoplasmic reticulum] + KLMA_40569_M9_misfolding_acc [endoplasmic reticulum] | several | - | - | -
KLMA 40573 ERAD misfold sec Kar2p complex | 21 H2O[endoplasmic reticulum] + 21 ATP [endoplasmic reticulum] + KLMA_40573 [endoplasmic reticulum] => 21 H+[endoplasmic reticulum] + 21 phosphate [endoplasmic reticulum] + 21 ADP [endoplasmic reticulum] + KLMA_40573_misf [endoplasmic reticulum] | several | - | - | -
KLMA 40573 cycle accumulation sec acc kar2p complex | 210 H2O[endoplasmic reticulum] + 210 ATP [endoplasmic reticulum] + KLMA_40573_misf2 [endoplasmic reticulum] => 210 H+[endoplasmic reticulum] + 210 phosphate [endoplasmic reticulum] + 210 ADP [endoplasmic reticulum] + KLMA_40573_misfolding_acc [endoplasmic reticulum] | several | - | - | -
KLMA_40573_COPII_TransM_ERGL1B_sec_Sec12p_Sar1p_Sec23p_Sec24p_Bet1p_Bos1p_complex Pre budding complex forming for soluble proteins | H2O[endoplasmic reticulum] + GTP [endoplasmic reticulum] + KLMA_40573 [endoplasmic reticulum] => H+[endoplasmic reticulum] + GDP [endoplasmic reticulum] + phosphate [endoplasmic reticulum] + KLMA_40573_COP_coated [endoplasmic reticulum] | several | - | - | -
KLMA_40573_COPII_common_ERGLA_Sec12p_Sar1p_Sec23p_Sec24p_Erv29p COPII formation | KLMA_40573_COP_coated [endoplasmic reticulum] => KLMA 40573 COP coated [cytoplasm] | several | - | - | -
KLMA_40573_COPII_common_ERGLA_Ypt1p_Uso1p_bug1p_Bet3p_Bet5p_Trs20p_Trs23p_Trs31p_Trs33p COPII fusion | H2O [cytoplasm] + GTP [cytoplasm] + KLMA 40573 COP coated [cytoplasm] => H+ [cytoplasm] + phosphate [cytoplasm] + GDP [cytoplasm] + KLMA_40573[Golgi] [Golgi] | several | - | - | -
KLMA_40583_ERNG_FLI_NG_Cwh41p_complex ER Glycan trimming I | 6 H2O[endoplasmic reticulum] + KLMA_40583_G3M9 [endoplasmic reticulum] => 6 D-glucose[endoplasmic reticulum] + KLMA_40583_G2M9 [endoplasmic reticulum] | several | - | - | -
KLMA_40583_ERNG_FLII_NG_Rot2p_complex ER Glycan trimming II | 6 H2O[endoplasmic reticulum] + KLMA_40583_G2M9 [endoplasmic reticulum] => 6 D-glucose[endoplasmic reticulum] + KLMA_40583_G1M9 [endoplasmic reticulum] | several | - | - | -
KLMA_40583_ERNG_FLIII_NG_Rot2p_complex ER Glycan trimming III | 6 H2O[endoplasmic reticulum] + KLMA_40583_G1M9 [endoplasmic reticulum] => 6 D-glucose[endoplasmic reticulum] + KLMA_40583_M9 [endoplasmic reticulum] | several | - | - | -
KLMA_40583_ERNG_FLIV_NG_Mns1p_complex ER demanosylation I | 6 H2O[endoplasmic reticulum] + KLMA_40583_M9 [endoplasmic reticulum] => 6 D-mannose [endoplasmic reticulum] + KLMA_40583_M8 [endoplasmic reticulum] | several | - | - | -
KLMA_40583_M8_COPII_TransM_ERGL1B_sec_Sec12p_Sar1p_Sec23p_Sec24p_Bet1p_Bos1p_complex Pre budding complex forming for soluble proteins | H2O[endoplasmic reticulum] + GTP [endoplasmic reticulum] + KLMA_40583_M8 [endoplasmic reticulum] => H+[endoplasmic reticulum] + GDP [endoplasmic reticulum] + phosphate [endoplasmic reticulum] + KLMA_40583_M8_COP_coated [endoplasmic reticulum] | several | - | - | -
KLMA_40583_M8_COPII_common_ERGLA_Sec12p_Sar1p_Sec23p_Sec24p_Erv29p COPII formation | KLMA_40583_M8_COP_coated [endoplasmic reticulum] => KLMA 40583 M8 COP coated [cytoplasm] | several | - | - | -
KLMA_40583_M8_COPII_common_ERGLA_Ypt1p_Uso1p_bug1p_Bet3p_Bet5p_Trs20p_Trs23p_Trs31p_Trs33p COPII fusion | H2O [cytoplasm] + GTP [cytoplasm] + KLMA 40583 M8 COP coated [cytoplasm] => H+ [cytoplasm] + phosphate [cytoplasm] + GDP [cytoplasm] + KLMA 40583 M8[Golgi] [Golgi] | several | - | - | -
KLMA 40583 M9 ERAD misfold sec Kar2p complex | 14 H2O[endoplasmic reticulum] + 14 ATP [endoplasmic reticulum] + KLMA_40583_M9 [endoplasmic reticulum] => 14 H+[endoplasmic reticulum] + 14 phosphate [endoplasmic reticulum] + 14 ADP [endoplasmic reticulum] + KLMA_40583_M9_misf [endoplasmic reticulum] | several | - | - | -
KLMA_40583_M9_ER demanosylation_s_ERAD3A_sec_Mns1p_complex | 6 H2O[endoplasmic reticulum] + KLMA_40583_M9_misf_G1 [endoplasmic reticulum] => 6 D-mannose [endoplasmic reticulum] + KLMA_40583_M9_misf_G2 [endoplasmic reticulum] | several | - | - | -
KLMA_40583_M9_ERNG_FL_NG_Htm1p_Pdi1P complex ER demanosylation | 6 H2O[endoplasmic reticulum] + KLMA_40583_M9_misf_G2 [endoplasmic reticulum] => 6 D-mannose [endoplasmic reticulum] + KLMA_40583_M9_misf_G3 [endoplasmic reticulum] | several | - | - | -
KLMA_10260_GPI_the luminal part of the protein is attached to a GPI anchor via a phosphoethanolaminethe luminal part of the protein is attached to a GPI anchor via a phosphoethanolamine_GPIR_complex | 6-O-2-O-((2-aminoethyl)phosphoryl)-alpha-D-mannosyl-(1-2)-{alpha-D-mannosyl-2-O-((2-aminoethyl)phosphoryl)-(1-2)-alpha-D-mannosyl-(1-6)-2-O-((2-aminoethyl)phosphoryl)-alpha-D-mannosyl-(1-4)-alpha-D-glucosaminyl}-O-acyl-1-phosphatidyl-1D-myo-inositol [endoplasmic reticulum] + KLMA_10260 [endoplasmic reticulum] => H2O[endoplasmic reticulum] + KLMA_10260_GPI_G1 [endoplasmic reticulum] | several | - | - | -
KLMA_10260_GPI_removes the acyl chain from the inositol_Bst1p | KLMA_10260_GPI_G1 [endoplasmic reticulum] => palmitate [endoplasmic reticulum membrane] + KLMA_10260_GPI_G2 [endoplasmic reticulum] | several | - | - | -
KLMA 40583 M9 cycle accumulation sec acc kar2p complex | 140 H2O[endoplasmic reticulum] + 140 ATP [endoplasmic reticulum] + KLMA_40583_M9_misf2 [endoplasmic reticulum] => 140 H+[endoplasmic reticulum] + 140 phosphate [endoplasmic reticulum] + 140 ADP [endoplasmic reticulum] + KLMA_40583_M9_misfolding_acc [endoplasmic reticulum] | several | - | - | -
KLMA_40592_ERNG_FLI_NG_Cwh41p_complex ER Glycan trimming I | 2 H2O[endoplasmic reticulum] + KLMA_40592_G3M9 [endoplasmic reticulum] => 2 D-glucose[endoplasmic reticulum] + KLMA_40592_G2M9 [endoplasmic reticulum] | several | - | - | -
KLMA_40592_ERNG_FLII_NG_Rot2p_complex ER Glycan trimming II | 2 H2O[endoplasmic reticulum] + KLMA_40592_G2M9 [endoplasmic reticulum] => 2 D-glucose[endoplasmic reticulum] + KLMA_40592_G1M9 [endoplasmic reticulum] | several | - | - | -
KLMA_40592_ERNG_FLIII_NG_Rot2p_complex ER Glycan trimming III | 2 H2O[endoplasmic reticulum] + KLMA_40592_G1M9 [endoplasmic reticulum] => 2 D-glucose[endoplasmic reticulum] + KLMA_40592_M9 [endoplasmic reticulum] | several | - | - | -
KLMA_40592_ERNG_FLIV_NG_Mns1p_complex ER demanosylation I | 2 H2O[endoplasmic reticulum] + KLMA_40592_M9 [endoplasmic reticulum] => 2 D-mannose [endoplasmic reticulum] + KLMA_40592_M8 [endoplasmic reticulum] | several | - | - | -
KLMA_40592_M8_COPII_TransM_ERGL1B_sec_Sec12p_Sar1p_Sec23p_Sec24p_Bet1p_Bos1p_complex Pre budding complex forming for soluble proteins | H2O[endoplasmic reticulum] + GTP [endoplasmic reticulum] + KLMA_40592_M8 [endoplasmic reticulum] => H+[endoplasmic reticulum] + GDP [endoplasmic reticulum] + phosphate [endoplasmic reticulum] + KLMA_40592_M8_COP_coated [endoplasmic reticulum] | several | - | - | -
KLMA_40592_M8_COPII_common_ERGLA_Sec12p_Sar1p_Sec23p_Sec24p_Erv29p COPII formation | KLMA_40592_M8_COP_coated [endoplasmic reticulum] => KLMA 40592 M8 COP coated [cytoplasm] | several | - | - | -
KLMA_40592_M8_COPII_common_ERGLA_Ypt1p_Uso1p_bug1p_Bet3p_Bet5p_Trs20p_Trs23p_Trs31p_Trs33p COPII fusion | H2O [cytoplasm] + GTP [cytoplasm] + KLMA 40592 M8 COP coated [cytoplasm] => H+ [cytoplasm] + phosphate [cytoplasm] + GDP [cytoplasm] + KLMA 40592 M8[Golgi] [Golgi] | several | - | - | -
KLMA 40592 M9 ERAD misfold sec Kar2p complex | 8 H2O[endoplasmic reticulum] + 8 ATP [endoplasmic reticulum] + KLMA_40592_M9 [endoplasmic reticulum] => 8 H+[endoplasmic reticulum] + 8 phosphate [endoplasmic reticulum] + 8 ADP [endoplasmic reticulum] + KLMA_40592_M9_misf [endoplasmic reticulum] | several | - | - | -
KLMA_40592_M9_ER demanosylation_s_ERAD3A_sec_Mns1p_complex | 2 H2O[endoplasmic reticulum] + KLMA_40592_M9_misf_G1 [endoplasmic reticulum] => 2 D-mannose [endoplasmic reticulum] + KLMA_40592_M9_misf_G2 [endoplasmic reticulum] | several | - | - | -
KLMA_40592_M9_ERNG_FL_NG_Htm1p_Pdi1P complex ER demanosylation | 2 H2O[endoplasmic reticulum] + KLMA_40592_M9_misf_G2 [endoplasmic reticulum] => 2 D-mannose [endoplasmic reticulum] + KLMA_40592_M9_misf_G3 [endoplasmic reticulum] | several | - | - | -
KLMA 40592 M9 cycle accumulation sec acc kar2p complex | 80 H2O[endoplasmic reticulum] + 80 ATP [endoplasmic reticulum] + KLMA_40592_M9_misf2 [endoplasmic reticulum] => 80 H+[endoplasmic reticulum] + 80 phosphate [endoplasmic reticulum] + 80 ADP [endoplasmic reticulum] + KLMA_40592_M9_misfolding_acc [endoplasmic reticulum] | several | - | - | -
KLMA_40627_ERNG_FLI_NG_Cwh41p_complex ER Glycan trimming I | 3 H2O[endoplasmic reticulum] + KLMA_40627_G3M9 [endoplasmic reticulum] => 3 D-glucose[endoplasmic reticulum] + KLMA_40627_G2M9 [endoplasmic reticulum] | several | - | - | -
KLMA_40627_ERNG_FLII_NG_Rot2p_complex ER Glycan trimming II | 3 H2O[endoplasmic reticulum] + KLMA_40627_G2M9 [endoplasmic reticulum] => 3 D-glucose[endoplasmic reticulum] + KLMA_40627_G1M9 [endoplasmic reticulum] | several | - | - | -
KLMA_40627_ERNG_FLIII_NG_Rot2p_complex ER Glycan trimming III | 3 H2O[endoplasmic reticulum] + KLMA_40627_G1M9 [endoplasmic reticulum] => 3 D-glucose[endoplasmic reticulum] + KLMA_40627_M9 [endoplasmic reticulum] | several | - | - | -
KLMA_40627_ERNG_FLIV_NG_Mns1p_complex ER demanosylation I | 3 H2O[endoplasmic reticulum] + KLMA_40627_M9 [endoplasmic reticulum] => 3 D-mannose [endoplasmic reticulum] + KLMA_40627_M8 [endoplasmic reticulum] | several | - | - | -
KLMA_40627_M8_COPII_TransM_ERGL1B_sec_Sec12p_Sar1p_Sec23p_Sec24p_Bet1p_Bos1p_complex Pre budding complex forming for soluble proteins | H2O[endoplasmic reticulum] + GTP [endoplasmic reticulum] + KLMA_40627_M8 [endoplasmic reticulum] => H+[endoplasmic reticulum] + GDP [endoplasmic reticulum] + phosphate [endoplasmic reticulum] + KLMA_40627_M8_COP_coated [endoplasmic reticulum] | several | - | - | -
KLMA_40627_M8_COPII_common_ERGLA_Sec12p_Sar1p_Sec23p_Sec24p_Erv29p COPII formation | KLMA_40627_M8_COP_coated [endoplasmic reticulum] => KLMA 40627 M8 COP coated [cytoplasm] | several | - | - | -
KLMA_40627_M8_COPII_common_ERGLA_Ypt1p_Uso1p_bug1p_Bet3p_Bet5p_Trs20p_Trs23p_Trs31p_Trs33p COPII fusion | H2O [cytoplasm] + GTP [cytoplasm] + KLMA 40627 M8 COP coated [cytoplasm] => H+ [cytoplasm] + phosphate [cytoplasm] + GDP [cytoplasm] + KLMA 40627 M8[Golgi] [Golgi] | several | - | - | -
KLMA 40627 M9 ERAD misfold sec Kar2p complex | 16 H2O[endoplasmic reticulum] + 16 ATP [endoplasmic reticulum] + KLMA_40627_M9 [endoplasmic reticulum] => 16 H+[endoplasmic reticulum] + 16 phosphate [endoplasmic reticulum] + 16 ADP [endoplasmic reticulum] + KLMA_40627_M9_misf [endoplasmic reticulum] | several | - | - | -
KLMA_40627_M9_ER demanosylation_s_ERAD3A_sec_Mns1p_complex | 3 H2O[endoplasmic reticulum] + KLMA_40627_M9_misf_G1 [endoplasmic reticulum] => 3 D-mannose [endoplasmic reticulum] + KLMA_40627_M9_misf_G2 [endoplasmic reticulum] | several | - | - | -
KLMA_40627_M9_ERNG_FL_NG_Htm1p_Pdi1P complex ER demanosylation | 3 H2O[endoplasmic reticulum] + KLMA_40627_M9_misf_G2 [endoplasmic reticulum] => 3 D-mannose [endoplasmic reticulum] + KLMA_40627_M9_misf_G3 [endoplasmic reticulum] | several | - | - | -
KLMA 40627 M9 cycle accumulation sec acc kar2p complex | 160 H2O[endoplasmic reticulum] + 160 ATP [endoplasmic reticulum] + KLMA_40627_M9_misf2 [endoplasmic reticulum] => 160 H+[endoplasmic reticulum] + 160 phosphate [endoplasmic reticulum] + 160 ADP [endoplasmic reticulum] + KLMA_40627_M9_misfolding_acc [endoplasmic reticulum] | several | - | - | -
KLMA_50001_ERNG_FLI_NG_Cwh41p_complex ER Glycan trimming I | 3 H2O[endoplasmic reticulum] + KLMA_50001_G3M9 [endoplasmic reticulum] => 3 D-glucose[endoplasmic reticulum] + KLMA_50001_G2M9 [endoplasmic reticulum] | several | - | - | -
KLMA_50001_ERNG_FLII_NG_Rot2p_complex ER Glycan trimming II | 3 H2O[endoplasmic reticulum] + KLMA_50001_G2M9 [endoplasmic reticulum] => 3 D-glucose[endoplasmic reticulum] + KLMA_50001_G1M9 [endoplasmic reticulum] | several | - | - | -
KLMA_50001_ERNG_FLIII_NG_Rot2p_complex ER Glycan trimming III | 3 H2O[endoplasmic reticulum] + KLMA_50001_G1M9 [endoplasmic reticulum] => 3 D-glucose[endoplasmic reticulum] + KLMA_50001_M9 [endoplasmic reticulum] | several | - | - | -
KLMA_50001_ERNG_FLIV_NG_Mns1p_complex ER demanosylation I | 3 H2O[endoplasmic reticulum] + KLMA_50001_M9 [endoplasmic reticulum] => 3 D-mannose [endoplasmic reticulum] + KLMA_50001_M8 [endoplasmic reticulum] | several | - | - | -
KLMA_50001_M8_COPII_TransM_ERGL1B_sec_Sec12p_Sar1p_Sec23p_Sec24p_Bet1p_Bos1p_complex Pre budding complex forming for soluble proteins | H2O[endoplasmic reticulum] + GTP [endoplasmic reticulum] + KLMA_50001_M8 [endoplasmic reticulum] => H+[endoplasmic reticulum] + GDP [endoplasmic reticulum] + phosphate [endoplasmic reticulum] + KLMA_50001_M8_COP_coated [endoplasmic reticulum] | several | - | - | -
KLMA_50001_M8_COPII_common_ERGLA_Sec12p_Sar1p_Sec23p_Sec24p_Erv29p COPII formation | KLMA_50001_M8_COP_coated [endoplasmic reticulum] => KLMA 50001 M8 COP coated [cytoplasm] | several | - | - | -
KLMA_50001_M8_COPII_common_ERGLA_Ypt1p_Uso1p_bug1p_Bet3p_Bet5p_Trs20p_Trs23p_Trs31p_Trs33p COPII fusion | H2O [cytoplasm] + GTP [cytoplasm] + KLMA 50001 M8 COP coated [cytoplasm] => H+ [cytoplasm] + phosphate [cytoplasm] + GDP [cytoplasm] + KLMA 50001 M8[Golgi] [Golgi] | several | - | - | -
KLMA 50001 M9 ERAD misfold sec Kar2p complex | 14 H2O[endoplasmic reticulum] + 14 ATP [endoplasmic reticulum] + KLMA_50001_M9 [endoplasmic reticulum] => 14 H+[endoplasmic reticulum] + 14 phosphate [endoplasmic reticulum] + 14 ADP [endoplasmic reticulum] + KLMA_50001_M9_misf [endoplasmic reticulum] | several | - | - | -
KLMA_50001_M9_ER demanosylation_s_ERAD3A_sec_Mns1p_complex | 3 H2O[endoplasmic reticulum] + KLMA_50001_M9_misf_G1 [endoplasmic reticulum] => 3 D-mannose [endoplasmic reticulum] + KLMA_50001_M9_misf_G2 [endoplasmic reticulum] | several | - | - | -
KLMA_50001_M9_ERNG_FL_NG_Htm1p_Pdi1P complex ER demanosylation | 3 H2O[endoplasmic reticulum] + KLMA_50001_M9_misf_G2 [endoplasmic reticulum] => 3 D-mannose [endoplasmic reticulum] + KLMA_50001_M9_misf_G3 [endoplasmic reticulum] | several | - | - | -
KLMA 50001 M9 cycle accumulation sec acc kar2p complex | 140 H2O[endoplasmic reticulum] + 140 ATP [endoplasmic reticulum] + KLMA_50001_M9_misf2 [endoplasmic reticulum] => 140 H+[endoplasmic reticulum] + 140 phosphate [endoplasmic reticulum] + 140 ADP [endoplasmic reticulum] + KLMA_50001_M9_misfolding_acc [endoplasmic reticulum] | several | - | - | -
KLMA_50020_ERNG_FLI_NG_Cwh41p_complex ER Glycan trimming I | 7 H2O[endoplasmic reticulum] + KLMA_50020_G3M9 [endoplasmic reticulum] => 7 D-glucose[endoplasmic reticulum] + KLMA_50020_G2M9 [endoplasmic reticulum] | several | - | - | -
KLMA_50020_ERNG_FLII_NG_Rot2p_complex ER Glycan trimming II | 7 H2O[endoplasmic reticulum] + KLMA_50020_G2M9 [endoplasmic reticulum] => 7 D-glucose[endoplasmic reticulum] + KLMA_50020_G1M9 [endoplasmic reticulum] | several | - | - | -
KLMA_50020_ERNG_FLIII_NG_Rot2p_complex ER Glycan trimming III | 7 H2O[endoplasmic reticulum] + KLMA_50020_G1M9 [endoplasmic reticulum] => 7 D-glucose[endoplasmic reticulum] + KLMA_50020_M9 [endoplasmic reticulum] | several | - | - | -
KLMA_50020_ERNG_FLIV_NG_Mns1p_complex ER demanosylation I | 7 H2O[endoplasmic reticulum] + KLMA_50020_M9 [endoplasmic reticulum] => 7 D-mannose [endoplasmic reticulum] + KLMA_50020_M8 [endoplasmic reticulum] | several | - | - | -
KLMA_50020_M8_COPII_TransM_ERGL1B_sec_Sec12p_Sar1p_Sec23p_Sec24p_Bet1p_Bos1p_complex Pre budding complex forming for soluble proteins | H2O[endoplasmic reticulum] + GTP [endoplasmic reticulum] + KLMA_50020_M8 [endoplasmic reticulum] => H+[endoplasmic reticulum] + GDP [endoplasmic reticulum] + phosphate [endoplasmic reticulum] + KLMA_50020_M8_COP_coated [endoplasmic reticulum] | several | - | - | -
KLMA_50020_M8_COPII_common_ERGLA_Sec12p_Sar1p_Sec23p_Sec24p_Erv29p COPII formation | KLMA_50020_M8_COP_coated [endoplasmic reticulum] => KLMA 50020 M8 COP coated [cytoplasm] | several | - | - | -
KLMA_50020_M8_COPII_common_ERGLA_Ypt1p_Uso1p_bug1p_Bet3p_Bet5p_Trs20p_Trs23p_Trs31p_Trs33p COPII fusion | H2O [cytoplasm] + GTP [cytoplasm] + KLMA 50020 M8 COP coated [cytoplasm] => H+ [cytoplasm] + phosphate [cytoplasm] + GDP [cytoplasm] + KLMA 50020 M8[Golgi] [Golgi] | several | - | - | -
KLMA 50020 M9 ERAD misfold sec Kar2p complex | 16 H2O[endoplasmic reticulum] + 16 ATP [endoplasmic reticulum] + KLMA_50020_M9 [endoplasmic reticulum] => 16 H+[endoplasmic reticulum] + 16 phosphate [endoplasmic reticulum] + 16 ADP [endoplasmic reticulum] + KLMA_50020_M9_misf [endoplasmic reticulum] | several | - | - | -
KLMA_50020_M9_ER demanosylation_s_ERAD3A_sec_Mns1p_complex | 7 H2O[endoplasmic reticulum] + KLMA_50020_M9_misf_G1 [endoplasmic reticulum] => 7 D-mannose [endoplasmic reticulum] + KLMA_50020_M9_misf_G2 [endoplasmic reticulum] | several | - | - | -
KLMA_50020_M9_ERNG_FL_NG_Htm1p_Pdi1P complex ER demanosylation | 7 H2O[endoplasmic reticulum] + KLMA_50020_M9_misf_G2 [endoplasmic reticulum] => 7 D-mannose [endoplasmic reticulum] + KLMA_50020_M9_misf_G3 [endoplasmic reticulum] | several | - | - | -
KLMA 50020 M9 cycle accumulation sec acc kar2p complex | 160 H2O[endoplasmic reticulum] + 160 ATP [endoplasmic reticulum] + KLMA_50020_M9_misf2 [endoplasmic reticulum] => 160 H+[endoplasmic reticulum] + 160 phosphate [endoplasmic reticulum] + 160 ADP [endoplasmic reticulum] + KLMA_50020_M9_misfolding_acc [endoplasmic reticulum] | several | - | - | -
KLMA_50032_OG_M1_ERNG_FLI_NG_Cwh41p_complex ER Glycan trimming I | 2 H2O[endoplasmic reticulum] + KLMA_50032_OG_M1_G3M9 [endoplasmic reticulum] => 2 D-glucose[endoplasmic reticulum] + KLMA_50032_OG_M1_G2M9 [endoplasmic reticulum] | several | - | - | -
KLMA_50032_OG_M1_ERNG_FLII_NG_Rot2p_complex ER Glycan trimming II | 2 H2O[endoplasmic reticulum] + KLMA_50032_OG_M1_G2M9 [endoplasmic reticulum] => 2 D-glucose[endoplasmic reticulum] + KLMA_50032_OG_M1_G1M9 [endoplasmic reticulum] | several | - | - | -
KLMA_50032_OG_M1_ERNG_FLIII_NG_Rot2p_complex ER Glycan trimming III | 2 H2O[endoplasmic reticulum] + KLMA_50032_OG_M1_G1M9 [endoplasmic reticulum] => 2 D-glucose[endoplasmic reticulum] + KLMA_50032_OG_M1_M9 [endoplasmic reticulum] | several | - | - | -
KLMA_50032_OG_M1_ERNG_FLIV_NG_Mns1p_complex ER demanosylation I | 2 H2O[endoplasmic reticulum] + KLMA_50032_OG_M1_M9 [endoplasmic reticulum] => 2 D-mannose [endoplasmic reticulum] + KLMA_50032_OG_M1_M8 [endoplasmic reticulum] | several | - | - | -
KLMA_50032_OG_M1_M8_COPII_TransM_ERGL1B_sec_Sec12p_Sar1p_Sec23p_Sec24p_Bet1p_Bos1p_complex Pre budding complex forming for soluble proteins | H2O[endoplasmic reticulum] + GTP [endoplasmic reticulum] + KLMA_50032_OG_M1_M8 [endoplasmic reticulum] => H+[endoplasmic reticulum] + GDP [endoplasmic reticulum] + phosphate [endoplasmic reticulum] + KLMA_50032_OG_M1_M8_COP_coated [endoplasmic reticulum] | several | - | - | -
KLMA_50032_OG_M1_M8_COPII_common_ERGLA_Sec12p_Sar1p_Sec23p_Sec24p_Erv29p COPII formation | KLMA_50032_OG_M1_M8_COP_coated [endoplasmic reticulum] => KLMA 50032 OG M1 M8 COP coated [cytoplasm] | several | - | - | -
KLMA_50032_OG_M1_M8_COPII_common_ERGLA_Ypt1p_Uso1p_bug1p_Bet3p_Bet5p_Trs20p_Trs23p_Trs31p_Trs33p COPII fusion | H2O [cytoplasm] + GTP [cytoplasm] + KLMA 50032 OG M1 M8 COP coated [cytoplasm] => H+ [cytoplasm] + phosphate [cytoplasm] + GDP [cytoplasm] + KLMA 50032 OG M1 M8[Golgi] [Golgi] | several | - | - | -
KLMA 50032 OG M1 M9 ERAD misfold sec Kar2p complex | 14 H2O[endoplasmic reticulum] + 14 ATP [endoplasmic reticulum] + KLMA_50032_OG_M1_M9 [endoplasmic reticulum] => 14 H+[endoplasmic reticulum] + 14 phosphate [endoplasmic reticulum] + 14 ADP [endoplasmic reticulum] + KLMA_50032_OG_M1_M9_misf [endoplasmic reticulum] | several | - | - | -
KLMA_50032_OG_M1_M9_ER demanosylation_s_ERAD3A_sec_Mns1p_complex | 2 H2O[endoplasmic reticulum] + KLMA_50032_OG_M1_M9_misf_G1 [endoplasmic reticulum] => 2 D-mannose [endoplasmic reticulum] + KLMA_50032_OG_M1_M9_misf_G2 [endoplasmic reticulum] | several | - | - | -

Subsystem: Transport